One subsystem of model1 (rafaefarrukh/BSc_Thesis), a genome-scale metabolic model of an organism or community that the file does not name: 3 reactions and 2 genes.
The model file names no subsystems; reactions are grouped by the subsystem or pathway that their identifiers have in BiGG, VMH, KEGG or MetaCyc, so a group may be only a fragment of its pathway.

reaction | equation | compartment | EC | gene rule | PMID
UDP-N-acetylglucosamine-N-acetylmuramyl-(pentapeptide)pyrophosphoryl-undecaprenol N-acetylglucosamine transferase | Undecaprenyl-diphospho-N-acetylmuramoyl-L-alanyl-gamma-D-glutamyl-L-lysyl-D-alanyl-D-alanine + UDP-N-acetyl-D-glucosamine <-> H+ + Undecaprenyl-diphospho-N-acetylmuramoyl-(N-acetylglucosamine)-L-alanyl-gamma-D-glutamyl-L-lysyl-D-alanyl-D-alanine + UDP | cytosol | - | MPDKNC_02579 | -
Diacylglycerol kinase | ATP + 1,2-diacyl-sn-glycerol 3-phosphate (MRSA) -> ADP + H+ + Phosphatidic acid | cytosol | - | MPDKNC_00464 | -
Phosphatidate phosphatase | H2O + Phosphatidic acid -> 1,2-diacyl-sn-glycerol 3-phosphate (MRSA) + Phosphate | cytosol | - | - | -

Subsystem: Cell Wall/Membrane/Envelope Metabolism